Exchange/demand reaction in Moraxella catarrhalis CO72
Subsystem of AGORA2 Moraxella catarrhalis CO72, a genome-scale metabolic model of Moraxella catarrhalis CO72, version 2.01. It holds 102 reactions and 113 genes.
Reactions are grouped by the subsystem they have in other AGORA2 strains.

reaction | equation | compartment | EC | gene rule | PMID
Demand for ATP, Cytosolic | ATP + H2O -> ADP + H+ + phosphate | cytoplasm | - | - | -
DNA replication | -> DNA replication | cytoplasm | - | (E9W_RS02490 or WP_003673173.1) and E9W_RS06140 and unknown genes and (E9W_RS02475 or WP_003665777.1) and unknown gene and E9W_RS01580 and E9W_RS03275 and E9W_RS05130 and (ssb [WP_003669976.1] or E9W_RS00540) and unknown gene and E9W_RS02310 and E9W_RS08345 and unknown gene and E9W_RS07305 and (WP_003664131.1 or E9W_RS05140) and E9W_RS01325 and (dnaA [WP_003662231.1] or E9W_RS05125 or E9W_RS04355) and E9W_RS06750 and unknown gene and (WP_003672057.1 or E9W_RS01355) and E9W_RS06950 and E9W_RS07925 | -
Protein biosynthesis | -> Protein biosynthesis | cytoplasm | - | E9W_RS07635 and E9W_RS02500 and E9W_RS07270 and E9W_RS08245 and E9W_RS08250 and E9W_RS00945 and E9W_RS06665 and E9W_RS03565 and (E9W_RS05080 or WP_003662249.1) and E9W_RS09160 and E9W_RS03315 and E9W_RS00865 and unknown gene and E9W_RS04390 and E9W_RS00950 and E9W_RS05765 and E9W_RS00835 and E9W_RS04420 and E9W_RS06675 and E9W_RS08815 and E9W_RS08335 and E9W_RS00780 and E9W_RS08615 and E9W_RS05760 and E9W_RS00850 and E9W_RS04385 and E9W_RS00920 and E9W_RS03240 and E9W_RS00370 and E9W_RS00820 and E9W_RS02315 and E9W_RS04980 and E9W_RS00925 and E9W_RS01060 and E9W_RS05430 and E9W_RS00840 and E9W_RS00915 and E9W_RS03550 and E9W_RS04340 and E9W_RS00410 and E9W_RS06755 and unknown gene and E9W_RS00830 and E9W_RS01175 and E9W_RS00875 and E9W_RS00845 and E9W_RS01590 and E9W_RS04135 and E9W_RS08240 and E9W_RS07150 and E9W_RS00375 and E9W_RS00960 and E9W_RS00880 and unknown gene and E9W_RS00910 and E9W_RS00420 and E9W_RS00895 and E9W_RS00855 and E9W_RS01005 and E9W_RS00905 and E9W_RS07730 and E9W_RS00405 and E9W_RS00885 and E9W_RS00860 and E9W_RS00870 and E9W_RS00800 and E9W_RS00900 and E9W_RS04345 and E9W_RS05120 and E9W_RS00930 and E9W_RS01180 and E9W_RS04205 and E9W_RS00815 and E9W_RS06670 and E9W_RS00810 and E9W_RS00890 and E9W_RS08610 | -
RNA transcription | -> RNA transcription | cytoplasm | - | E9W_RS03560 and E9W_RS06685 and E9W_RS02200 and E9W_RS06680 and unknown gene and (WP_003672134.1 or E9W_RS03855) and E9W_RS07695 and E9W_RS01700 and WP_003667384.1 and E9W_RS00805 and (rpoD [WP_003656671.1] or E9W_RS04765) and unknown gene and (WP_003672068.1 or E9W_RS01430) | -
Boundary reactions, cytoplasm, leaves the system: 4-Hydroxy-benzyl alcohol; 5-deoxyribose; S-Adenosyl-4-methylthio-2-oxobutanoate; Sodium; Biotin; 5-Deoxyadenosine; [ThiS protein].
Boundary reactions, extracellular, both ways: meso-2,6-Diaminoheptanedioate; chenodeoxycholate; Acetate; 2-Oxoglutarate; L-alanine; L-alanyl-L-aspartate; L-alanyl-L-glutamine; L-alanyl-L-glutamate; L-alanylglycine; L-alanyl-L-histidine; L-alanyl-L-leucine; L-alanyl-L-threonine; L-arginine; Arsenobetaine; calcium(2+); Cadmium; L-cysteinylglycine; Cholate; Chloride; Carbon dioxide; Co2+; Cu2+; deoxycholic acid; glycochenodeoxycholate; Fe2+; Fe3+; Folate; glycocholate; L-glutamate; Glycine; Glycyl-L-asparagine; Glycyl-L-aspartate; glycine betaine; Glycerol; Gly-Cys; Glycyl-L-glutamine; Glycyl-L-glutamate; Glycylleucine; Glycyl-L-methionine; Glycylphenylalanine; Glycylproline; Glycyl-L-tyrosine; proton; Water; Hg2+; L-histidine; potassium; L-lactate; L-malate; D-Methionine; L-methionine; L-methionyl-L-alanine; L-methionine-R-sulfoxide; L-Methionine Sulfoxide; magnesium; Mn2+; Menaquinone 8; Nitrous oxide; Sodium; Nicotinate; Ammonium; NMN; Nitric oxide; Nitrite; Nitrate; O2; oxalate(2-); Lead; Protoheme; hydrogenphosphate; Pimelate; (R)-Pantothenate; L-proline; Putrescine; Riboflavin; L-serine; sulfate; Spermidine; Succinate; Taurine; taurocholate; taurochenodeoxycholate; Taurodeoxycholic acid; Thiamin; thiosulfate(2-); uracil; Zinc.
Boundary reactions, cytoplasm, both ways: Produced biomass; Peptidoglycan polymer (n-1 subunits); Sulfur; Thiocarboxy-[ThiS protein].